# Naphthalene degradation - Staphylococcus aureus CA-347 (MRSA)
KEGG pathway sauc00626
Organism: Staphylococcus aureus CA-347 (MRSA) (Prokaryotes > Bacteria > Bacilli > Staphylococcus)
Derived from the reference map by orthology, which does not show that the pathway is active here.
Class: Metabolism > Xenobiotics biodegradation and metabolism

## Reactions
1-Hydroxymethylnaphthalene => 1-Naphthaldehyde. 1-Hydroxymethylnaphthalene + NAD+ <=> 1-Naphthaldehyde + NADH + H+ (R06917, EC 1.1.1.1). Catalysed by acetaldehyde dehydrogenase / alcohol dehydrogenase: CA347_159; alcohol dehydrogenase, propanol-preferring: adh (CA347_621).
(2-Naphthyl)methanol => 2-Naphthaldehyde. (2-Naphthyl)methanol + NAD+ <=> 2-Naphthaldehyde + NADH + H+ (R06927, EC 1.1.1.1). Catalysed by acetaldehyde dehydrogenase / alcohol dehydrogenase: CA347_159; alcohol dehydrogenase, propanol-preferring: adh.
